One subsystem of Path2Models BMID000000141319, a genome-scale metabolic model of Staphylococcus aureus (strain Newman): 2 reactions and 2 genes.
The model assigns no subsystems; reactions are grouped by the KEGG pathway of their KEGG reaction, so a group may be only a fragment of its pathway. Arrows are two-way because the pipeline did not curate directions.

1. acetyl-CoA:acetoacetyl-CoA C-acetyltransferase (thioester-hydrolysing, carboxymethyl-forming), EC 2.3.3.10, 4.1.3.5
   H(+) + CoA + (3S)-3-hydroxy-3-methylglutaryl-CoA(5-) <=> acetoacetyl-CoA(4-) + H2O + acetyl-CoA(4-)  (intracellular)
   Genes: NWMN_2446

2. Acetyl-CoA:acetyl-CoA C-acetyltransferase, EC 2.3.1.16, 2.3.1.9
   CoA + acetoacetyl-CoA(4-) <=> 2 acetyl-CoA(4-)  (intracellular)
   Genes: NWMN_0346

Subsystem: Synthesis and degradation of ketone bodies